Cardiolipin Biosynthesis CL(a-13:0/i-14:0/17:0/22:0) (PW396978)

Organism: Homo sapiens
Category: Metabolic

Reactions among these elements
1. Dihydroxyacetone phosphate + NADH => Glycerol 3-phosphate + NAD; enzyme: Glycerol-3-phosphate dehydrogenase [NAD(+)], cytoplasmic (GPD1)
2. Anteisotridecanoyl-CoA + Glycerol 3-phosphate => Coenzyme A + LysoPA(a-13:0/0:0); enzyme: Glycerol-3-phosphate acyltransferase (GPAM)
3. LysoPA(a-13:0/0:0) + Isotetradecanoyl-CoA => PA(a-13:0/i-14:0) + Coenzyme A; enzyme: 1-Acyl-sn-glycerol-3-phosphate acyltransferase epsilon (AGPAT5)
4. Cytidine triphosphate + PA(a-13:0/i-14:0) => Pyrophosphate + CDP-DG(a-13:0/i-14:0); enzyme: Phosphatidate cytidylyltransferase 2 (CDS2)
5. CDP-DG(a-13:0/i-14:0) + Glycerol 3-phosphate => PGP(a-13:0/i-14:0) + Cytidine monophosphate; enzyme: CDP-diacylglycerol--glycerol-3-phosphate 3-phosphatidyltransferase, mitochondrial (PGS1)

Proteins
Glycerol-3-phosphate dehydrogenase [NAD(+)], cytoplasmic (GPD1, P21695); 1-Acyl-sn-glycerol-3-phosphate acyltransferase epsilon (AGPAT5, Q9NUQ2); Phosphatidate cytidylyltransferase 2 (CDS2, O95674); CDP-diacylglycerol--glycerol-3-phosphate 3-phosphatidyltransferase, mitochondrial (PGS1, Q32NB8); Phosphatidylglycerophosphatase and protein-tyrosine phosphatase 1 (PTPMT1, Q8WUK0); Cardiolipin synthase (CRLS1, Q9UJA2); Glycerol-3-phosphate acyltransferase

Genes in the diagram
GPAM

Metabolites
Anteisotridecanoyl-CoA; CDP-DG(a-13:0/i-14:0); Coenzyme A; Cytidine monophosphate; Cytidine triphosphate; Dihydroxyacetone phosphate; Glycerol 3-phosphate; Hydrogen Ion; Isotetradecanoyl-CoA; LysoPA(a-13:0/0:0); NAD; NADH; PA(a-13:0/i-14:0); PG(16:0/16:0); PGP(a-13:0/i-14:0); Phosphate; Pyrophosphate; Water

Description
Cardiolipin (CL) is an important component of the inner mitochondrial membrane where it constitutes about 20% of the total lipid composition. It is essential for the optimal function of numerous enzymes that are involved in mitochondrial energy metabolism (Wikipedia). Cardiolipin biosynthesis occurs mainly in the mitochondria, but there also exists an alternative synthesis route for CDP-diacylglycerol that takes place in the endoplasmic reticulum. This second route may supplement this pathway. All membrane-localized enzymes are coloured dark green in the image. First, dihydroxyacetone phosphate (or glycerone phosphate) from glycolysis is used by the cytosolic enzyme glycerol-3-phosphate dehydrogenase [NAD(+)] to synthesize sn-glycerol 3-phosphate. Second, the mitochondrial outer membrane enzyme glycerol-3-phosphate acyltransferase esterifies an acyl-group to the sn-1 position of sn-glycerol 3-phosphate to form 1-acyl-sn-glycerol 3-phosphate (lysophosphatidic acid or LPA). Third, the enzyme 1-acyl-sn-glycerol-3-phosphate acyltransferase converts LPA into phosphatidic acid (PA or 1,2-diacyl-sn-glycerol 3-phosphate) by esterifying an acyl-group to the sn-2 position of the glycerol backbone. PA is then transferred to the inner mitochondrial membrane to continue cardiolipin synthesis. Fourth, magnesium-dependent phosphatidate cytidylyltransferase catalyzes the conversion of PA into CDP-diacylglycerol. Fifth, CDP-diacylglycerol--glycerol-3-phosphate 3-phosphatidyltransferase synthesizes phosphatidylglycerophosphate (PGP). Sixth, phosphatidylglycerophosphatase and protein-tyrosine phosphatase dephosphorylates PGP to form phosphatidylglycerol (PG). Last, cardiolipin synthase catalyzes the synthesis of cardiolipin by transferring a phosphatidyl group from a second CDP-diacylglycerol to PG. It requires a divalent metal cation cofactor.

References
PMID 16678169, PMID 21173190, PMID 22409430, PMID 16460752